Fatty acid elongation (even-chain) in Homo sapiens
Subsystem of blankName (saracardoso/Metabolic_Models), a genome-scale metabolic model of Homo sapiens. It holds 20 reactions and 15 genes.

- H+ + malonyl-CoA + palmitoyl-CoA → 3-oxooctadecanoyl-CoA + CO2 + CoA in the cytosol. MAR02190 (EC 2.3.1.199), encoded by ELOVL5 or ELOVL1 or ELOVL4 or ELOVL3 or ELOVL7 or ELOVL6 or ELOVL2. PMID 16564093, 19505953, 17583696, 12032166, 11567032.
- 3-oxooctadecanoyl-CoA + H+ + NADPH → 3-hydroxyoctadecanoyl-CoA + NADP+ in the cytosol. MAR02191 (EC 1.1.1.330), encoded by HSD17B12. PMID 10479480, 12482854.
- 3-hydroxyoctadecanoyl-CoA → (2E)-octadecenoyl-CoA + H2O in the cytosol. MAR02193 (EC 4.2.1.134), encoded by HACD3 or HIGD2A or HACD1 or HACD4 or HACD2. PMID 16564093, 4379659.
- (2E)-octadecenoyl-CoA + H+ + NADPH → NADP+ + stearoyl-CoA in the cytosol. MAR02194 (EC 1.3.1.93), encoded by TECR or TECRL. PMID 12482854, 10479480.
- H+ + malonyl-CoA + stearoyl-CoA → 3-oxoeicosanoyl-CoA + CO2 + CoA in the cytosol. MAR02201 (EC 2.3.1.199), encoded by ELOVL5 or ELOVL1 or ELOVL4 or ELOVL3 or ELOVL7 or ELOVL6 or ELOVL2. PMID 10479480.
- 3-oxoeicosanoyl-CoA + H+ + NADPH → 3-hydroxyeicosanoyl-CoA + NADP+ in the cytosol. MAR02202 (EC 1.1.1.330), encoded by HSD17B12. PMID 10479480.
- 3-hydroxyeicosanoyl-CoA → (2E)-eicosenoyl-CoA + H2O in the cytosol. MAR02203 (EC 4.2.1.134), encoded by HACD3 or HIGD2A or HACD1 or HACD4 or HACD2. PMID 10479480.
- (2E)-eicosenoyl-CoA + H+ + NADPH → eicosanoyl-CoA + NADP+ in the cytosol. MAR02204 (EC 1.3.1.93), encoded by TECR or TECRL. PMID 10479480.
- eicosanoyl-CoA + H+ + malonyl-CoA → 3-oxodocosanoyl-CoA + CO2 + CoA in the cytosol. MAR02205 (EC 2.3.1.199), encoded by ELOVL5 or ELOVL1 or ELOVL4 or ELOVL3 or ELOVL7 or ELOVL6 or ELOVL2. PMID 10479480, 19826053.
- 3-oxodocosanoyl-CoA + H+ + NADPH → 3-hydroxydocosanoyl-CoA + NADP+ in the cytosol. MAR02208 (EC 1.1.1.330), encoded by HSD17B12. PMID 10479480.
- 3-hydroxydocosanoyl-CoA → (2E)-docosenoyl-CoA + H2O in the cytosol. MAR02209 (EC 4.2.1.134), encoded by HACD3 or HIGD2A or HACD1 or HACD4 or HACD2. PMID 10479480.
- (2E)-docosenoyl-CoA + H+ + NADPH → docosanoyl-CoA + NADP+ in the cytosol. MAR02210 (EC 1.3.1.93), encoded by TECR or TECRL. PMID 10479480.
- docosanoyl-CoA + H+ + malonyl-CoA → 3-oxotetracosanoyl-CoA + CO2 + CoA in the cytosol. MAR02211 (EC 2.3.1.199), encoded by ELOVL5 or ELOVL1 or ELOVL4 or ELOVL3 or ELOVL7 or ELOVL6 or ELOVL2. PMID 10479480.
- 3-oxotetracosanoyl-CoA + H+ + NADPH → 3-hydroxytetracosanoyl-CoA + NADP+ in the cytosol. MAR02212 (EC 1.1.1.330), encoded by HSD17B12. PMID 10479480.
- 3-hydroxytetracosanoyl-CoA → (2E)-tetracosenoyl-CoA + H2O in the cytosol. MAR02213 (EC 4.2.1.134), encoded by HACD3 or HIGD2A or HACD1 or HACD4 or HACD2. PMID 10479480.
- (2E)-tetracosenoyl-CoA + H+ + NADPH → NADP+ + tetracosanoyl-CoA in the cytosol. MAR02214 (EC 1.3.1.93), encoded by TECR or TECRL. PMID 10479480.
- H+ + malonyl-CoA + tetracosanoyl-CoA → 3-oxohexacosanoyl-CoA + CO2 + CoA in the cytosol. MAR02215 (EC 2.3.1.199), encoded by ELOVL5 or ELOVL1 or ELOVL4 or ELOVL3 or ELOVL7 or ELOVL6 or ELOVL2. PMID 18728184, 16036915.
- 3-oxohexacosanoyl-CoA + H+ + NADPH → 3-hydroxyhexacosanoyl-CoA + NADP+ in the cytosol. MAR02217 (EC 1.1.1.330), encoded by HSD17B12.
- 3-hydroxyhexacosanoyl-CoA → (2E)-hexacosenoyl-CoA + H2O in the cytosol. MAR02218 (EC 4.2.1.134), encoded by HACD3 or HIGD2A or HACD1 or HACD4 or HACD2.
- (2E)-hexacosenoyl-CoA + H+ + NADPH → hexacosanoyl-CoA + NADP+ in the cytosol. MAR02219 (EC 1.3.1.93), encoded by TECR or TECRL.

Genes: ELOVL5, ELOVL1, ELOVL4, ELOVL3, ELOVL7, ELOVL6, ELOVL2, HSD17B12, HACD3, HIGD2A, HACD1, HACD4, HACD2, TECR, TECRL